Transport, extracellular in Staphylococcus aureus M0415 (part 2 of 2)
Subsystem of AGORA2 Staphylococcus aureus M0415, a genome-scale metabolic model of Staphylococcus aureus M0415, version 2.01. It holds 190 reactions and 148 genes.

89. Glycyl-L-proline transport via ABC system (GLYPROabc)
   ATP [cytosol] + Glycylproline [extracellular space] + H2O [cytosol] → ADP [cytosol] + Glycylproline [cytosol] + H+ [cytosol] + phosphate [cytosol]
   Genes: (B963_RS11940 or B963_RS11960) or (B963_RS11930 or B963_RS11970) or (B963_RS11935 or B963_RS11955) or B963_RS06115 or (B963_RS08410 or B963_RS11945 or B963_RS11950)

90. Glycyl-L-tyrosine transport via ABC system (GLYTYRabc)
   ATP [cytosol] + Glycyl-L-tyrosine [extracellular space] + H2O [cytosol] → ADP [cytosol] + Glycyl-L-tyrosine [cytosol] + H+ [cytosol] + phosphate [cytosol]
   Genes: (B963_RS11940 or B963_RS11960) or (B963_RS11930 or B963_RS11970) or (B963_RS11935 or B963_RS11955) or B963_RS06115 or (B963_RS11945 or B963_RS08410 or B963_RS11950)

91. Glycine Reversible Transport via Proton Symport (GLYt2r)
   Glycine [extracellular space] + H+ [extracellular space] ⇌ Glycine [cytosol] + H+ [cytosol]
   Genes: 1224930.3.2351_7.peg or 1224930.3.371_7.peg

92. H2O Transport via Diffusion (H2Ot)
   H2O [extracellular space] ⇌ H2O [cytosol]

93. h2s transport (diffusion) (H2St)
   Hydrogen sulfide [extracellular space] ⇌ Hydrogen sulfide [cytosol]

94. Heme transport via ABC system (HEMEti), EC 3.6.3.41
   ATP [cytosol] + H2O [cytosol] + Protoheme [extracellular space] → ADP [cytosol] + H+ [cytosol] + Protoheme [cytosol] + phosphate [cytosol]
   Genes: (B963_RS04715 or B963_RS12175 or B963_RS07815) and B963_RS04710 and B963_RS04705

95. Mercury (Hg+2) ABC transporter (HG2abc)
   ATP [cytosol] + H2O [cytosol] + Hg2+ [cytosol] → ADP [cytosol] + H+ [cytosol] + Hg2+ [extracellular space] + phosphate [cytosol]
   Genes: B963_RS06555

96. Transport of L-Histidine by Y+ Transporter (HISCAT1)
   L-histidine [cytosol] ⇌ L-histidine [extracellular space]
   Genes: 1224930.3.249_16.peg

97. L-isoleucine reversible transport via proton symport (ILEt2r)
   H+ [extracellular space] + L-isoleucine [extracellular space] ⇌ H+ [cytosol] + L-isoleucine [cytosol]
   Genes: B963_RS08165 or B963_RS14470 or B963_RS08740

98. Transport of L-Isoleucine  via Sodium Symport (ILEt4)
   L-isoleucine [extracellular space] + Sodium [extracellular space] → L-isoleucine [cytosol] + Sodium [cytosol]
   Genes: 1224930.3.2069_27.peg or 1224930.3.932_27.peg

99. Inosine Transport in via Proton Symport, Reversible (INSt2)
   H+ [extracellular space] + Inosine [extracellular space] ⇌ H+ [cytosol] + Inosine [cytosol]
   Genes: B963_RS09745

100. Lactose transport via PEP:Pyr PTS (LACpts), EC 2.8.3.1
   Lactose [extracellular space] + Phosphoenolpyruvate [cytosol] → Lactose 6-phosphate [cytosol] + Pyruvate [cytosol]
   Genes: B963_RS04780 or B963_RS04785 or B963_RS04780

101. L-leucine reversible transport via proton symport (LEUt2r)
   H+ [extracellular space] + L-leucine [extracellular space] ⇌ H+ [cytosol] + L-leucine [cytosol]
   Genes: B963_RS08740 or B963_RS14470 or B963_RS08165

102. Transport of L-Leucine via Sodium Symport (LEUt4)
   L-leucine [extracellular space] + Sodium [extracellular space] → L-leucine [cytosol] + Sodium [cytosol]
   Genes: 1224930.3.2069_27.peg or 1224930.3.932_27.peg

103. L-lysine transport out via proton antiport (cytoplasm to extracellular) (LYSt3)
   H+ [extracellular space] + L-lysine [cytosol] → H+ [cytosol] + L-lysine [extracellular space]
   Genes: B963_RS11130

104. L-Lactate Reversible Transport via Proton Symport (L_LACt2r)
   H+ [extracellular space] + L-lactate [extracellular space] ⇌ H+ [cytosol] + L-lactate [cytosol]
   Genes: B963_RS05625 or B963_RS07790

105. na1[c]/malate symporter (MALNAt)
   L-malate [extracellular space] + Sodium [extracellular space] ⇌ L-malate [cytosol] + Sodium [cytosol]
   Genes: B963_RS07230

106. L-malate reversible transport via proton symport (MALt2r)
   H+ [extracellular space] + L-malate [extracellular space] ⇌ H+ [cytosol] + L-malate [cytosol]
   Genes: B963_RS07230

107. maltohexaose transport via ABC system (MALTHXabc)
   ATP [cytosol] + H2O [cytosol] + Maltohexaose [extracellular space] → ADP [cytosol] + H+ [cytosol] + Maltohexaose [cytosol] + phosphate [cytosol]
   Genes: B963_RS08305 or B963_RS08310 or B963_RS08295 or B963_RS08300

108. Maltotriose transport via ABC system (MALTTRabc), EC 3.6.3
   ATP [cytosol] + H2O [cytosol] + maltotriose [extracellular space] → ADP [cytosol] + H+ [cytosol] + maltotriose [cytosol] + phosphate [cytosol]
   Genes: B963_RS08310 and B963_RS08305 and B963_RS08300 and B963_RS08295

109. maltose transport via ABC system (MALTabc), EC 3.6.3.19
   ATP [cytosol] + H2O [cytosol] + Maltose [extracellular space] → ADP [cytosol] + H+ [cytosol] + Maltose [cytosol] + phosphate [cytosol]
   Genes: B963_RS08295 or B963_RS08295 or (B963_RS08310 and B963_RS08305 and B963_RS08300)

110. maltose transport via PEP:Pyr PTS (MALTpts)
   Maltose [extracellular space] + Phosphoenolpyruvate [cytosol] → Maltose 6-phosphate [cytosol] + Pyruvate [cytosol]
   Genes: B963_RS12400 and B963_RS08435 and unknown gene and B963_RS08435

111. Mannose-6-phosphate transport via phosphate antiport (MAN6Pt6_2)
   D-Mannose 6-phosphate [extracellular space] + 2 phosphate [cytosol] → D-Mannose 6-phosphate [cytosol] + 2 phosphate [extracellular space]
   Genes: B963_RS08335

112. mannose transport via ABC transporter (MANabc)
   ATP [cytosol] + H2O [cytosol] + D-Mannose [extracellular space] → ADP [cytosol] + H+ [cytosol] + D-Mannose [cytosol] + phosphate [cytosol]

113. D-mannose transport via PEP:Pyr PTS (MANpts)
   D-Mannose [extracellular space] + Phosphoenolpyruvate [cytosol] → D-Mannose 6-phosphate [cytosol] + Pyruvate [cytosol]
   Genes: unknown gene and B963_RS06970 and B963_RS12400 and B963_RS06970 and B963_RS06970

114. L-methionyl-L-alanine transport via ABC system (METALAabc)
   ATP [cytosol] + H2O [cytosol] + L-methionyl-L-alanine [extracellular space] → ADP [cytosol] + H+ [cytosol] + L-methionyl-L-alanine [cytosol] + phosphate [cytosol]
   Genes: (B963_RS11960 or B963_RS11940) or (B963_RS11930 or B963_RS11970) or (B963_RS11935 or B963_RS11955) or B963_RS06115 or (B963_RS11945 or B963_RS08410 or B963_RS11950)

115. D-methionine transport via ABC system (METDabc)
   ATP [cytosol] + H2O [cytosol] + D-Methionine [extracellular space] → ADP [cytosol] + H+ [cytosol] + D-Methionine [cytosol] + phosphate [cytosol]
   Genes: unknown gene and (B963_RS09375 or B963_RS11200) and (B963_RS11195 or B963_RS09370)

116. L-methionine S-oxide transport via ABC system (METSOX1abc)
   ATP [cytosol] + H2O [cytosol] + L-Methionine Sulfoxide [extracellular space] → ADP [cytosol] + H+ [cytosol] + L-Methionine Sulfoxide [cytosol] + phosphate [cytosol]
   Genes: (B963_RS11195 or B963_RS09370) and (B963_RS11200 or B963_RS09375) and unknown gene

117. L-methionine R-oxide transport via ABC system (METSOX2abc)
   ATP [cytosol] + H2O [cytosol] + L-methionine-R-sulfoxide [extracellular space] → ADP [cytosol] + H+ [cytosol] + L-methionine-R-sulfoxide [cytosol] + phosphate [cytosol]
   Genes: (B963_RS11200 or B963_RS09375) and unknown gene and (B963_RS09370 or B963_RS11195)

118. L-methionine transport via ABC system (METabc)
   ATP [cytosol] + H2O [cytosol] + L-methionine [extracellular space] → ADP [cytosol] + H+ [cytosol] + L-methionine [cytosol] + phosphate [cytosol]
   Genes: 1224930.3.1063_23.peg or 1224930.3.1412_23.peg or 1224930.3.615_28.peg or 1224930.3.617_26.peg

119. L-methionine reversible transport via proton symport (METt2r)
   H+ [extracellular space] + L-methionine [extracellular space] ⇌ H+ [cytosol] + L-methionine [cytosol]
   Genes: 1224930.3.259.peg

120. Menaquinone Secretion/ Uptake (Menaquinone 8) (MK8t)
   Menaquinone 8 [cytosol] ⇌ Menaquinone 8 [extracellular space]

121. mannitol transport via PEP:Pyr PTS (MNLpts)
   D-Mannitol [extracellular space] + Phosphoenolpyruvate [cytosol] → D-Mannitol 1-phosphate [cytosol] + Pyruvate [cytosol]
   Genes: unknown gene and B963_RS04580 and B963_RS04580 and B963_RS12400 and B963_RS04590

122. manganese transport via ABC system (MNabc), EC 3.6.3.35
   ATP [cytosol] + H2O [cytosol] + Mn2+ [extracellular space] → ADP [cytosol] + H+ [cytosol] + Mn2+ [cytosol] + phosphate [cytosol]
   Genes: B963_RS10295 and B963_RS10285 and B963_RS10290 and unknown gene

123. manganese transport in via proton symport (MNt2)
   H+ [extracellular space] + Mn2+ [extracellular space] → H+ [cytosol] + Mn2+ [cytosol]
   Genes: B963_RS12505

124. Menaquinone 7 secretion (MQN7te)
   Menaquinone 7 [cytosol] → Menaquinone 7 [extracellular space]

125. Nicotinic acid transport by proton symport reversible (NACt2r)
   H+ [cytosol] + Nicotinate [cytosol] ⇌ H+ [extracellular space] + Nicotinate [extracellular space]

126. sodium transport out via proton antiport (NAt3)
   H+ [extracellular space] + Sodium [cytosol] → H+ [cytosol] + Sodium [extracellular space]
   Genes: (B963_RS05980 or B963_RS10275 or B963_RS12040) or ((B963_RS12040 or B963_RS10275 or B963_RS05980) and B963_RS05295)

127. Nicotinamide transport by proton symport reversible (NCAMt2r)
   H+ [cytosol] + Nicotinamide [cytosol] ⇌ H+ [extracellular space] + Nicotinamide [extracellular space]

128. Transport of Ammonium ion (NH4tb), EC 3.2.1.18
   Ammonium [extracellular space] ⇌ Ammonium [cytosol]

129. nickel transport via ABC system (NIabc), EC 3.6.3.24
   ATP [cytosol] + H2O [cytosol] + nickel [extracellular space] → ADP [cytosol] + H+ [cytosol] + nickel [cytosol] + phosphate [cytosol]
   Genes: B963_RS07245

130. nitrate transport in via proton symport (NO3t2)
   H+ [extracellular space] + Nitrate [extracellular space] → H+ [cytosol] + Nitrate [cytosol]
   Genes: B963_RS05725

131. nitrate transport in via nitrite antiport (NO3t7)
   Nitrite [cytosol] + Nitrate [extracellular space] → Nitrite [extracellular space] + Nitrate [cytosol]
   Genes: 1224930.3.322_15.peg

132. O2 transport in via diffusion (O2t5i)
   O2 [extracellular space] → O2 [cytosol]

133. Lead (Pb+2) ABC transporter (PBt)
   ATP [cytosol] + H2O [cytosol] + Lead [cytosol] → ADP [cytosol] + H+ [cytosol] + Lead [extracellular space] + phosphate [cytosol]
   Genes: B963_RS06555

134. pimelate transport via diffusion, reversible (PIMEtr)
   Pimelate [extracellular space] ⇌ Pimelate [cytosol]

135. phosphate transport via ABC system (PIabc), EC 3.6.3.27
   ATP [cytosol] + H2O [cytosol] + phosphate [extracellular space] → ADP [cytosol] + H+ [cytosol] + 2 phosphate [cytosol]
   Genes: B963_RS14370 and B963_RS14365 and B963_RS14380 and B963_RS14375

136. PIt6b irreversible (PIt6bi)
   H+ [extracellular space] + phosphate [extracellular space] → H+ [cytosol] + phosphate [cytosol]
   Genes: B963_RS10450

137. PIt7ir
   3 Sodium [extracellular space] + phosphate [extracellular space] → 3 Sodium [cytosol] + phosphate [cytosol]
   Genes: B963_RS07765

138. Pantothenate sodium symporter (PNTOt4)
   Sodium [extracellular space] + (R)-Pantothenate [extracellular space] → Sodium [cytosol] + (R)-Pantothenate [cytosol]
   Genes: 1224930.3.2553_1.peg

139. Diphosphate export via proton symport (PPIt2e)
   H+ [cytosol] + Diphosphate [cytosol] → H+ [extracellular space] + Diphosphate [extracellular space]
   Genes: B963_RS10450

140. Transport of Proline via Pat4 (PROPAT4te)
   L-proline [extracellular space] ⇌ L-proline [cytosol]
   Genes: B963_RS10005

141. L proline transport in via proton symport (PROt2)
   H+ [extracellular space] + L-proline [extracellular space] → H+ [cytosol] + L-proline [cytosol]
   Genes: B963_RS10005

142. Na+/Proline-L Symporter (PROt4)
   Sodium [extracellular space] + L-proline [extracellular space] → Sodium [cytosol] + L-proline [cytosol]
   Genes: B963_RS17020

143. Putrescine-ABC transport (PTRCabc), EC 3.6.3.31
   ATP [cytosol] + H2O [cytosol] + Putrescine [extracellular space] → ADP [cytosol] + H+ [cytosol] + phosphate [cytosol] + Putrescine [cytosol]
   Genes: B963_RS12485 and unknown gene and B963_RS12480 and B963_RS12475 and unknown genes and B963_RS12490

144. riboflavin transport in via proton symport reversible (RIBFLVt2r)
   H+ [extracellular space] + Riboflavin [extracellular space] ⇌ H+ [cytosol] + Riboflavin [cytosol]
   Genes: B963_RS14835

145. salicin transport via PEP:Pyr PTS (SALCpts)
   Phosphoenolpyruvate [cytosol] + Salicin [extracellular space] → Pyruvate [cytosol] + Salicin 6-phosphate [cytosol]
   Genes: unknown genes and B963_RS12400 and unknown gene

146. D sorbitol transport via PEPPyr PTS (SBTpts)
   Phosphoenolpyruvate [cytosol] + D-glucitol [extracellular space] → Pyruvate [cytosol] + D-Sorbitol 6-phosphate [cytosol]
   Genes: unknown gene and B963_RS12400 and unknown genes

147. L-serine reversible transport via proton symport (SERt2r)
   H+ [extracellular space] + L-serine [extracellular space] ⇌ H+ [cytosol] + L-serine [cytosol]
   Genes: B963_RS05975 or B963_RS15835

148. Siroheme transport via ABC system (SHEMEabc)
   ATP [cytosol] + H2O [cytosol] + Siroheme [extracellular space] → ADP [cytosol] + H+ [cytosol] + phosphate [cytosol] + Siroheme [cytosol]

149. sulfate transport in via proton symport (SO4t2)
   H+ [extracellular space] + sulfate [extracellular space] ⇌ H+ [cytosol] + sulfate [cytosol]

150. spermidine transport via ABC system (SPMDabc), EC 3.6.3.31
   ATP [cytosol] + H2O [cytosol] + Spermidine [extracellular space] → ADP [cytosol] + H+ [cytosol] + phosphate [cytosol] + Spermidine [cytosol]
   Genes: B963_RS12490 and unknown genes and B963_RS12480 and B963_RS12475 and B963_RS12485 and unknown gene

151. succinate transport via proton symport (SUCCt2r)
   H+ [extracellular space] + Succinate [extracellular space] ⇌ H+ [cytosol] + Succinate [cytosol]

152. sucrose transport via PEP:Pyr PTS (SUCpts), EC 2.7.1.69
   Phosphoenolpyruvate [cytosol] + Sucrose [extracellular space] → Pyruvate [cytosol] + Sucrose 6-phosphate [cytosol]
   Genes: B963_RS05680 and B963_RS12400 and unknown gene and B963_RS05680

153. Thymidine Transport in via Proton Symport Reversible (THMDt2r)
   H+ [extracellular space] + Thymidine [extracellular space] ⇌ H+ [cytosol] + Thymidine [cytosol]
   Genes: B963_RS09745

154. Thymidine Transport in via Sodium Symport (THMDt4)
   Sodium [extracellular space] + Thymidine [extracellular space] → Sodium [cytosol] + Thymidine [cytosol]
   Genes: B963_RS08770

155. Trimethylamine N-oxide transport via proton symport, reversible (TMAOt2r)
   H+ [extracellular space] + Trimethylamine N-oxide [extracellular space] ⇌ H+ [cytosol] + Trimethylamine N-oxide [cytosol]

156. Trimethylamine transport via proton symport, reversible (TMAt2r)
   H+ [extracellular space] + trimethylamine [extracellular space] ⇌ H+ [cytosol] + trimethylamine [cytosol]

157. trehalose transport via PEP:Pyr PTS (TREpts), EC 2.7.1.69
   Phosphoenolpyruvate [cytosol] + Trehalose [extracellular space] → Pyruvate [cytosol] + alpha,alpha-Trehalose 6-phosphate [cytosol]
   Genes: B963_RS09430 and B963_RS12400 and unknown gene and B963_RS09430

158. uracil transport in via proton symport (URAt2)
   H+ [extracellular space] + uracil [extracellular space] → H+ [cytosol] + uracil [cytosol]
   Genes: B963_RS13435

159. Urea Transport via Facilitate Diffusion (UREAt)
   Urea [extracellular space] ⇌ Urea [cytosol]
   Genes: B963_RS05230

160. Uridine Transport in via Proton Symport Reversible (URIt2r)
   H+ [extracellular space] + Uridine [extracellular space] ⇌ H+ [cytosol] + Uridine [cytosol]
   Genes: B963_RS09745

161. Uridine Transport in via Sodium Symport (URIt4)
   Sodium [extracellular space] + Uridine [extracellular space] → Sodium [cytosol] + Uridine [cytosol]
   Genes: B963_RS08770

162. L-valine reversible transport via proton symport (VALt2r)
   H+ [extracellular space] + L-valine [extracellular space] ⇌ H+ [cytosol] + L-valine [cytosol]
   Genes: B963_RS08165 or B963_RS08740 or B963_RS14470

163. L-Valine Transport in via Sodium Symport (VALt4)
   Sodium [extracellular space] + L-valine [extracellular space] → Sodium [cytosol] + L-valine [cytosol]
   Genes: 1224930.3.2069_27.peg or 1224930.3.932_27.peg

164. xanthine transport in via proton symport (XANt2)
   H+ [extracellular space] + Xanthine [extracellular space] → H+ [cytosol] + Xanthine [cytosol]
   Genes: 1224930.3.1015.peg

165. zinc transport via ABC system (ZNabc), EC 3.6.3.5
   ATP [cytosol] + H2O [cytosol] + Zinc [extracellular space] → ADP [cytosol] + H+ [cytosol] + phosphate [cytosol] + Zinc [cytosol]
   Genes: B963_RS15190 and B963_RS15185 and unknown gene

166. Major Facilitator (Mfs) Tcdb:2.A.18.6.3 (r1144)
   L-glutamate [extracellular space] + Sodium [extracellular space] → L-glutamate [cytosol] + Sodium [cytosol]
   Genes: B963_RS05515

167. Free Diffusion (r1421)
   formaldehyde [extracellular space] ⇌ formaldehyde [cytosol]

168. Major Facilitator(MFS) TCDB:2.A.1.14.6 (r2137)
   Chloride [extracellular space] ⇌ Chloride [cytosol]

169. 7-Aminoclonazepam transport, reversible, hypothetical reaction (t7ACZP)
   7-Aminoclonazepam [extracellular space] ⇌ 7-Aminoclonazepam [cytosol]

170. 7-Amino Nitrozepam transport, reversible, hypothetical reaction (tANZP)
   7-Amino Nitrozepam [extracellular space] ⇌ 7-Amino Nitrozepam [cytosol]

171. Chloramphenicol transport, reversible, hypothetical reaction (tCAP)
   Chloramphenicol [extracellular space] ⇌ Chloramphenicol [cytosol]

172. Clonazepam transport, reversible, hypothetical reaction (tCZP)
   Clonazepam [extracellular space] ⇌ Clonazepam [cytosol]

173. Nitrosochloramphenicol transport, reversible, hypothetical reaction (tNCAP)
   Nitrosochloramphenicol [extracellular space] ⇌ Nitrosochloramphenicol [cytosol]

174. Nitrazepam transport, reversible, hypothetical reaction (tNZP)
   Nitrazepam, Benzalin, Neozepam [extracellular space] ⇌ Nitrazepam, Benzalin, Neozepam [cytosol]

175. Adenosylcobalamin transport via ABC system (ADOCBLabc)
   Adenosylcobalamin [extracellular space] + ATP [cytosol] + H2O [cytosol] → Adenosylcobalamin [cytosol] + ADP [cytosol] + H+ [cytosol] + phosphate [cytosol]
   Genes: 1224930.3.112_55.peg or 1224930.3.1211_55.peg

176. Release of B12 by SIMPle Diffusion (CBLTDe)
   Adenosylcobalamin [cytosol] → Adenosylcobalamin [extracellular space]

177. Cob(1)alamin transport via ABC system (CBL1abc), EC 3.6.3.33
   ATP [cytosol] + Cob(I)alamin [extracellular space] + H2O [cytosol] → ADP [cytosol] + Cob(I)alamin [cytosol] + H+ [cytosol] + phosphate [cytosol]

178. Cobalamin secretion (CBl1te)
   Cob(I)alamin [cytosol] → Cob(I)alamin [extracellular space]

179. Copper transport via ABC system (Cuabc), EC 3.6.3.4
   ATP [cytosol] + Cu2+ [extracellular space] + H2O [cytosol] → ADP [cytosol] + Cu2+ [cytosol] + H+ [cytosol] + phosphate [cytosol]
   Genes: B963_RS06555

180. Copper export via ATPase (Cut1), EC 3.6.3, 3.6.3.4
   ATP [cytosol] + Cu2+ [cytosol] + H2O [cytosol] → ADP [cytosol] + Cu2+ [extracellular space] + H+ [cytosol] + phosphate [cytosol]
   Genes: B963_RS06555

181. H+/K+ Gastric/Non-Gastric P-ATPase And ABC ATPase (HKt), EC 3.6.3.10, 3.6.3.12
   ATP [cytosol] + H2O [cytosol] + potassium [extracellular space] → ADP [cytosol] + H+ [extracellular space] + potassium [cytosol] + phosphate [cytosol]
   Genes: (B963_RS07630 or B963_RS04210) or (B963_RS04215 or B963_RS07625) or (B963_RS04205 or B963_RS07635)

182. potassium transport via uniport reversible (facilitated diffusion) (Kt1r)
   potassium [extracellular space] ⇌ potassium [cytosol]

183. potassium proton antiporter irreversible (Kt3)
   H+ [extracellular space] + potassium [cytosol] → H+ [cytosol] + potassium [extracellular space]
   Genes: B963_RS12420

184. ammonium transport out via K+ antiport (NH4t4)
   potassium [cytosol] + Ammonium [extracellular space] → potassium [extracellular space] + Ammonium [cytosol]
   Genes: B963_RS17635

185. magnesium transport via ABC system (MG2abc), EC 3.6.3.2
   ATP [cytosol] + H2O [cytosol] + magnesium [extracellular space] → ADP [cytosol] + H+ [cytosol] + magnesium [cytosol] + phosphate [cytosol]

186. magnesium transport in/out via permease (no H+) (MGt5)
   magnesium [cytosol] ⇌ magnesium [extracellular space]
   Genes: B963_RS05675 or B963_RS05525

187. D-ribose transport out via ABC system (RIBABCte)
   ATP [cytosol] + H2O [cytosol] + D-ribose [cytosol] → ADP [cytosol] + H+ [cytosol] + phosphate [cytosol] + D-ribose [extracellular space]
   Genes: unknown genes and B963_RS08570

188. D-ribose transport via ABC system (RIBabc), EC 3.6.3.17
   ATP [cytosol] + H2O [cytosol] + D-ribose [extracellular space] → ADP [cytosol] + H+ [cytosol] + phosphate [cytosol] + D-ribose [cytosol]
   Genes: (unknown gene and B963_RS08570 and unknown genes or B963_RS08575

189. thiamine transport via ABC system (THMabc)
   ATP [cytosol] + H2O [cytosol] + Thiamin [extracellular space] → ADP [cytosol] + H+ [cytosol] + phosphate [cytosol] + Thiamin [cytosol]

190. Thiamine export via diffusion (THMte)
   Thiamin [cytosol] → Thiamin [extracellular space]